Reactions with no subsystem in Saccharomyces cerevisiae S288C (part 94 of 132)
Subsystem of modelSCE_Amylase (edkerk/pcSecYeastSpecies), a genome-scale metabolic model of Saccharomyces cerevisiae S288C. It holds 21266 reactions and 874 genes.

18231. r_YDR204W_peptide_translation
   1346 H2O + 673 ATP + 673 GTP + 29 Ala-tRNA(Ala) + 28 Arg-tRNA(Arg) + 15 Asn-tRNA(Asn) + 12 Asp-tRNA(Asp) + 3 Cys-tRNA(Cys) + 8 Gln-tRNA(Gln) + 24 Glu-tRNA(Glu) + 16 Gly-tRNA(Gly) + 9 His-tRNA(His) + 22 Ile-tRNA(Ile) + 43 Leu-tRNA(Leu) + 24 Lys-tRNA(Lys) + 12 Met-tRNA(Met) + 9 Phe-tRNA(Phe) + 20 Pro-tRNA(Pro) + 11 Ser-tRNA(Ser) + 19 Thr-tRNA(Thr) + 4 Trp-tRNA(Trp) + 15 Tyr-tRNA(Tyr) + 13 Val-tRNA(Val) -> 1346 H+ + 1346 phosphate + 673 ADP + 673 GDP + 29 tRNA(Ala) + 28 tRNA(Arg) + 15 tRNA(Asn) + 12 tRNA(Asp) + 3 tRNA(Cys) + 8 tRNA(Gln) + 24 tRNA(Glu) + 16 tRNA(Gly) + 9 tRNA(His) + 22 tRNA(Ile) + 43 tRNA(Leu) + 24 tRNA(Lys) + 12 tRNA(Met) + 9 tRNA(Phe) + 20 tRNA(Pro) + 11 tRNA(Ser) + 19 tRNA(Thr) + 4 tRNA(Trp) + 15 tRNA(Tyr) + 13 tRNA(Val) + YDR204W_peptide  (cytoplasm)

18232. r_YDR208W_peptide_translation
   3122 H2O + 1561 ATP + 1561 GTP + 30 Ala-tRNA(Ala) + 46 Arg-tRNA(Arg) + 58 Asn-tRNA(Asn) + 53 Asp-tRNA(Asp) + 4 Cys-tRNA(Cys) + 27 Gln-tRNA(Gln) + 34 Glu-tRNA(Glu) + 25 Gly-tRNA(Gly) + 35 His-tRNA(His) + 48 Ile-tRNA(Ile) + 66 Leu-tRNA(Leu) + 61 Lys-tRNA(Lys) + 17 Met-tRNA(Met) + 28 Phe-tRNA(Phe) + 44 Pro-tRNA(Pro) + 84 Ser-tRNA(Ser) + 56 Thr-tRNA(Thr) + 3 Trp-tRNA(Trp) + 31 Tyr-tRNA(Tyr) + 30 Val-tRNA(Val) -> 3122 H+ + 3122 phosphate + 1561 ADP + 1561 GDP + 30 tRNA(Ala) + 46 tRNA(Arg) + 58 tRNA(Asn) + 53 tRNA(Asp) + 4 tRNA(Cys) + 27 tRNA(Gln) + 34 tRNA(Glu) + 25 tRNA(Gly) + 35 tRNA(His) + 48 tRNA(Ile) + 66 tRNA(Leu) + 61 tRNA(Lys) + 17 tRNA(Met) + 28 tRNA(Phe) + 44 tRNA(Pro) + 84 tRNA(Ser) + 56 tRNA(Thr) + 3 tRNA(Trp) + 31 tRNA(Tyr) + 30 tRNA(Val) + YDR208W_peptide  (cytoplasm)

18233. r_YDR226W_peptide_translation
   894 H2O + 447 ATP + 447 GTP + 22 Ala-tRNA(Ala) + 9 Arg-tRNA(Arg) + 8 Asn-tRNA(Asn) + 19 Asp-tRNA(Asp) + Cys-tRNA(Cys) + 11 Gln-tRNA(Gln) + 12 Glu-tRNA(Glu) + 18 Gly-tRNA(Gly) + 5 His-tRNA(His) + 15 Ile-tRNA(Ile) + 21 Leu-tRNA(Leu) + 19 Lys-tRNA(Lys) + 9 Met-tRNA(Met) + 5 Phe-tRNA(Phe) + 13 Pro-tRNA(Pro) + 10 Ser-tRNA(Ser) + 11 Thr-tRNA(Thr) + 2 Trp-tRNA(Trp) + 3 Tyr-tRNA(Tyr) + 10 Val-tRNA(Val) -> 894 H+ + 894 phosphate + 447 ADP + 447 GDP + 22 tRNA(Ala) + 9 tRNA(Arg) + 8 tRNA(Asn) + 19 tRNA(Asp) + tRNA(Cys) + 11 tRNA(Gln) + 12 tRNA(Glu) + 18 tRNA(Gly) + 5 tRNA(His) + 15 tRNA(Ile) + 21 tRNA(Leu) + 19 tRNA(Lys) + 9 tRNA(Met) + 5 tRNA(Phe) + 13 tRNA(Pro) + 10 tRNA(Ser) + 11 tRNA(Thr) + 2 tRNA(Trp) + 3 tRNA(Tyr) + 10 tRNA(Val) + YDR226W_peptide  (cytoplasm)

18234. r_YDR231C_peptide_translation
   826 H2O + 413 ATP + 413 GTP + 14 Ala-tRNA(Ala) + 8 Arg-tRNA(Arg) + 8 Asn-tRNA(Asn) + 10 Asp-tRNA(Asp) + 2 Cys-tRNA(Cys) + 21 Gln-tRNA(Gln) + 11 Glu-tRNA(Glu) + 9 Gly-tRNA(Gly) + 3 His-tRNA(His) + 9 Ile-tRNA(Ile) + 17 Leu-tRNA(Leu) + 21 Lys-tRNA(Lys) + 7 Met-tRNA(Met) + 9 Phe-tRNA(Phe) + 10 Pro-tRNA(Pro) + 22 Ser-tRNA(Ser) + 8 Thr-tRNA(Thr) + 10 Trp-tRNA(Trp) + 3 Tyr-tRNA(Tyr) + 4 Val-tRNA(Val) -> 826 H+ + 826 phosphate + 413 ADP + 413 GDP + 14 tRNA(Ala) + 8 tRNA(Arg) + 8 tRNA(Asn) + 10 tRNA(Asp) + 2 tRNA(Cys) + 21 tRNA(Gln) + 11 tRNA(Glu) + 9 tRNA(Gly) + 3 tRNA(His) + 9 tRNA(Ile) + 17 tRNA(Leu) + 21 tRNA(Lys) + 7 tRNA(Met) + 9 tRNA(Phe) + 10 tRNA(Pro) + 22 tRNA(Ser) + 8 tRNA(Thr) + 10 tRNA(Trp) + 3 tRNA(Tyr) + 4 tRNA(Val) + YDR231C_peptide  (cytoplasm)

18235. r_YDR232W_peptide_translation
   2198 H2O + 1099 ATP + 1099 GTP + 63 Ala-tRNA(Ala) + 22 Arg-tRNA(Arg) + 28 Asn-tRNA(Asn) + 31 Asp-tRNA(Asp) + 6 Cys-tRNA(Cys) + 18 Gln-tRNA(Gln) + 25 Glu-tRNA(Glu) + 40 Gly-tRNA(Gly) + 22 His-tRNA(His) + 32 Ile-tRNA(Ile) + 49 Leu-tRNA(Leu) + 33 Lys-tRNA(Lys) + 10 Met-tRNA(Met) + 20 Phe-tRNA(Phe) + 21 Pro-tRNA(Pro) + 42 Ser-tRNA(Ser) + 33 Thr-tRNA(Thr) + 4 Trp-tRNA(Trp) + 15 Tyr-tRNA(Tyr) + 35 Val-tRNA(Val) -> 2198 H+ + 2198 phosphate + 1099 ADP + 1099 GDP + 63 tRNA(Ala) + 22 tRNA(Arg) + 28 tRNA(Asn) + 31 tRNA(Asp) + 6 tRNA(Cys) + 18 tRNA(Gln) + 25 tRNA(Glu) + 40 tRNA(Gly) + 22 tRNA(His) + 32 tRNA(Ile) + 49 tRNA(Leu) + 33 tRNA(Lys) + 10 tRNA(Met) + 20 tRNA(Phe) + 21 tRNA(Pro) + 42 tRNA(Ser) + 33 tRNA(Thr) + 4 tRNA(Trp) + 15 tRNA(Tyr) + 35 tRNA(Val) + YDR232W_peptide  (cytoplasm)

18236. r_YDR234W_peptide_translation
   2778 H2O + 1389 ATP + 1389 GTP + 60 Ala-tRNA(Ala) + 20 Arg-tRNA(Arg) + 39 Asn-tRNA(Asn) + 33 Asp-tRNA(Asp) + 9 Cys-tRNA(Cys) + 25 Gln-tRNA(Gln) + 41 Glu-tRNA(Glu) + 58 Gly-tRNA(Gly) + 16 His-tRNA(His) + 46 Ile-tRNA(Ile) + 62 Leu-tRNA(Leu) + 53 Lys-tRNA(Lys) + 10 Met-tRNA(Met) + 19 Phe-tRNA(Phe) + 34 Pro-tRNA(Pro) + 50 Ser-tRNA(Ser) + 39 Thr-tRNA(Thr) + 11 Trp-tRNA(Trp) + 17 Tyr-tRNA(Tyr) + 52 Val-tRNA(Val) -> 2778 H+ + 2778 phosphate + 1389 ADP + 1389 GDP + 60 tRNA(Ala) + 20 tRNA(Arg) + 39 tRNA(Asn) + 33 tRNA(Asp) + 9 tRNA(Cys) + 25 tRNA(Gln) + 41 tRNA(Glu) + 58 tRNA(Gly) + 16 tRNA(His) + 46 tRNA(Ile) + 62 tRNA(Leu) + 53 tRNA(Lys) + 10 tRNA(Met) + 19 tRNA(Phe) + 34 tRNA(Pro) + 50 tRNA(Ser) + 39 tRNA(Thr) + 11 tRNA(Trp) + 17 tRNA(Tyr) + 52 tRNA(Val) + YDR234W_peptide  (cytoplasm)

18237. r_YDR236C_peptide_translation
   878 H2O + 439 ATP + 439 GTP + 10 Ala-tRNA(Ala) + 9 Arg-tRNA(Arg) + 14 Asn-tRNA(Asn) + 16 Asp-tRNA(Asp) + 2 Cys-tRNA(Cys) + 8 Gln-tRNA(Gln) + 9 Glu-tRNA(Glu) + 16 Gly-tRNA(Gly) + 4 His-tRNA(His) + 17 Ile-tRNA(Ile) + 22 Leu-tRNA(Leu) + 9 Lys-tRNA(Lys) + 5 Met-tRNA(Met) + 13 Phe-tRNA(Phe) + 14 Pro-tRNA(Pro) + 6 Ser-tRNA(Ser) + 17 Thr-tRNA(Thr) + Trp-tRNA(Trp) + 10 Tyr-tRNA(Tyr) + 17 Val-tRNA(Val) -> 878 H+ + 878 phosphate + 439 ADP + 439 GDP + 10 tRNA(Ala) + 9 tRNA(Arg) + 14 tRNA(Asn) + 16 tRNA(Asp) + 2 tRNA(Cys) + 8 tRNA(Gln) + 9 tRNA(Glu) + 16 tRNA(Gly) + 4 tRNA(His) + 17 tRNA(Ile) + 22 tRNA(Leu) + 9 tRNA(Lys) + 5 tRNA(Met) + 13 tRNA(Phe) + 14 tRNA(Pro) + 6 tRNA(Ser) + 17 tRNA(Thr) + tRNA(Trp) + 10 tRNA(Tyr) + 17 tRNA(Val) + YDR236C_peptide  (cytoplasm)

18238. r_YDR242W_peptide_translation
   2202 H2O + 1101 ATP + 1101 GTP + 22 Ala-tRNA(Ala) + 21 Arg-tRNA(Arg) + 29 Asn-tRNA(Asn) + 37 Asp-tRNA(Asp) + 12 Cys-tRNA(Cys) + 15 Gln-tRNA(Gln) + 30 Glu-tRNA(Glu) + 34 Gly-tRNA(Gly) + 8 His-tRNA(His) + 41 Ile-tRNA(Ile) + 57 Leu-tRNA(Leu) + 33 Lys-tRNA(Lys) + 14 Met-tRNA(Met) + 22 Phe-tRNA(Phe) + 31 Pro-tRNA(Pro) + 53 Ser-tRNA(Ser) + 33 Thr-tRNA(Thr) + 9 Trp-tRNA(Trp) + 18 Tyr-tRNA(Tyr) + 31 Val-tRNA(Val) -> 2202 H+ + 2202 phosphate + 1101 ADP + 1101 GDP + 22 tRNA(Ala) + 21 tRNA(Arg) + 29 tRNA(Asn) + 37 tRNA(Asp) + 12 tRNA(Cys) + 15 tRNA(Gln) + 30 tRNA(Glu) + 34 tRNA(Gly) + 8 tRNA(His) + 41 tRNA(Ile) + 57 tRNA(Leu) + 33 tRNA(Lys) + 14 tRNA(Met) + 22 tRNA(Phe) + 31 tRNA(Pro) + 53 tRNA(Ser) + 33 tRNA(Thr) + 9 tRNA(Trp) + 18 tRNA(Tyr) + 31 tRNA(Val) + YDR242W_peptide  (cytoplasm)

18239. r_YDR248C_peptide_translation
   778 H2O + 389 ATP + 389 GTP + 11 Ala-tRNA(Ala) + 7 Arg-tRNA(Arg) + 4 Asn-tRNA(Asn) + 17 Asp-tRNA(Asp) + 3 Cys-tRNA(Cys) + 3 Gln-tRNA(Gln) + 15 Glu-tRNA(Glu) + 8 Gly-tRNA(Gly) + 7 His-tRNA(His) + 15 Ile-tRNA(Ile) + 16 Leu-tRNA(Leu) + 24 Lys-tRNA(Lys) + 7 Met-tRNA(Met) + 10 Phe-tRNA(Phe) + 7 Pro-tRNA(Pro) + 10 Ser-tRNA(Ser) + 12 Thr-tRNA(Thr) + 2 Trp-tRNA(Trp) + 4 Tyr-tRNA(Tyr) + 12 Val-tRNA(Val) -> 778 H+ + 778 phosphate + 389 ADP + 389 GDP + 11 tRNA(Ala) + 7 tRNA(Arg) + 4 tRNA(Asn) + 17 tRNA(Asp) + 3 tRNA(Cys) + 3 tRNA(Gln) + 15 tRNA(Glu) + 8 tRNA(Gly) + 7 tRNA(His) + 15 tRNA(Ile) + 16 tRNA(Leu) + 24 tRNA(Lys) + 7 tRNA(Met) + 10 tRNA(Phe) + 7 tRNA(Pro) + 10 tRNA(Ser) + 12 tRNA(Thr) + 2 tRNA(Trp) + 4 tRNA(Tyr) + 12 tRNA(Val) + YDR248C_peptide  (cytoplasm)

18240. r_YDR256C_peptide_translation
   2066 H2O + 1033 ATP + 1033 GTP + 35 Ala-tRNA(Ala) + 26 Arg-tRNA(Arg) + 37 Asn-tRNA(Asn) + 31 Asp-tRNA(Asp) + 5 Cys-tRNA(Cys) + 33 Gln-tRNA(Gln) + 23 Glu-tRNA(Glu) + 34 Gly-tRNA(Gly) + 17 His-tRNA(His) + 27 Ile-tRNA(Ile) + 27 Leu-tRNA(Leu) + 27 Lys-tRNA(Lys) + 9 Met-tRNA(Met) + 30 Phe-tRNA(Phe) + 33 Pro-tRNA(Pro) + 29 Ser-tRNA(Ser) + 30 Thr-tRNA(Thr) + 8 Trp-tRNA(Trp) + 23 Tyr-tRNA(Tyr) + 32 Val-tRNA(Val) -> 2066 H+ + 2066 phosphate + 1033 ADP + 1033 GDP + 35 tRNA(Ala) + 26 tRNA(Arg) + 37 tRNA(Asn) + 31 tRNA(Asp) + 5 tRNA(Cys) + 33 tRNA(Gln) + 23 tRNA(Glu) + 34 tRNA(Gly) + 17 tRNA(His) + 27 tRNA(Ile) + 27 tRNA(Leu) + 27 tRNA(Lys) + 9 tRNA(Met) + 30 tRNA(Phe) + 33 tRNA(Pro) + 29 tRNA(Ser) + 30 tRNA(Thr) + 8 tRNA(Trp) + 23 tRNA(Tyr) + 32 tRNA(Val) + YDR256C_peptide  (cytoplasm)

18241. r_YDR261C_peptide_translation
   2254 H2O + 1127 ATP + 1127 GTP + 35 Ala-tRNA(Ala) + 12 Arg-tRNA(Arg) + 43 Asn-tRNA(Asn) + 33 Asp-tRNA(Asp) + 6 Cys-tRNA(Cys) + 23 Gln-tRNA(Gln) + 27 Glu-tRNA(Glu) + 33 Gly-tRNA(Gly) + 11 His-tRNA(His) + 35 Ile-tRNA(Ile) + 57 Leu-tRNA(Leu) + 32 Lys-tRNA(Lys) + 5 Met-tRNA(Met) + 29 Phe-tRNA(Phe) + 16 Pro-tRNA(Pro) + 48 Ser-tRNA(Ser) + 50 Thr-tRNA(Thr) + 17 Trp-tRNA(Trp) + 26 Tyr-tRNA(Tyr) + 25 Val-tRNA(Val) -> 2254 H+ + 2254 phosphate + 1127 ADP + 1127 GDP + 35 tRNA(Ala) + 12 tRNA(Arg) + 43 tRNA(Asn) + 33 tRNA(Asp) + 6 tRNA(Cys) + 23 tRNA(Gln) + 27 tRNA(Glu) + 33 tRNA(Gly) + 11 tRNA(His) + 35 tRNA(Ile) + 57 tRNA(Leu) + 32 tRNA(Lys) + 5 tRNA(Met) + 29 tRNA(Phe) + 16 tRNA(Pro) + 48 tRNA(Ser) + 50 tRNA(Thr) + 17 tRNA(Trp) + 26 tRNA(Tyr) + 25 tRNA(Val) + YDR261C_peptide  (cytoplasm)

18242. r_YDR268W_peptide_translation
   1522 H2O + 761 ATP + 761 GTP + 23 Ala-tRNA(Ala) + 17 Arg-tRNA(Arg) + 18 Asn-tRNA(Asn) + 22 Asp-tRNA(Asp) + 2 Cys-tRNA(Cys) + 15 Gln-tRNA(Gln) + 22 Glu-tRNA(Glu) + 17 Gly-tRNA(Gly) + 12 His-tRNA(His) + 23 Ile-tRNA(Ile) + 35 Leu-tRNA(Leu) + 35 Lys-tRNA(Lys) + 11 Met-tRNA(Met) + 16 Phe-tRNA(Phe) + 17 Pro-tRNA(Pro) + 33 Ser-tRNA(Ser) + 17 Thr-tRNA(Thr) + 4 Trp-tRNA(Trp) + 12 Tyr-tRNA(Tyr) + 29 Val-tRNA(Val) -> 1522 H+ + 1522 phosphate + 761 ADP + 761 GDP + 23 tRNA(Ala) + 17 tRNA(Arg) + 18 tRNA(Asn) + 22 tRNA(Asp) + 2 tRNA(Cys) + 15 tRNA(Gln) + 22 tRNA(Glu) + 17 tRNA(Gly) + 12 tRNA(His) + 23 tRNA(Ile) + 35 tRNA(Leu) + 35 tRNA(Lys) + 11 tRNA(Met) + 16 tRNA(Phe) + 17 tRNA(Pro) + 33 tRNA(Ser) + 17 tRNA(Thr) + 4 tRNA(Trp) + 12 tRNA(Tyr) + 29 tRNA(Val) + YDR268W_peptide  (cytoplasm)

18243. r_YDR270W_peptide_translation
   4022 H2O + 2011 ATP + 2011 GTP + 63 Ala-tRNA(Ala) + 25 Arg-tRNA(Arg) + 50 Asn-tRNA(Asn) + 51 Asp-tRNA(Asp) + 28 Cys-tRNA(Cys) + 22 Gln-tRNA(Gln) + 62 Glu-tRNA(Glu) + 69 Gly-tRNA(Gly) + 12 His-tRNA(His) + 96 Ile-tRNA(Ile) + 90 Leu-tRNA(Leu) + 60 Lys-tRNA(Lys) + 27 Met-tRNA(Met) + 45 Phe-tRNA(Phe) + 29 Pro-tRNA(Pro) + 82 Ser-tRNA(Ser) + 76 Thr-tRNA(Thr) + 9 Trp-tRNA(Trp) + 26 Tyr-tRNA(Tyr) + 83 Val-tRNA(Val) -> 4022 H+ + 4022 phosphate + 2011 ADP + 2011 GDP + 63 tRNA(Ala) + 25 tRNA(Arg) + 50 tRNA(Asn) + 51 tRNA(Asp) + 28 tRNA(Cys) + 22 tRNA(Gln) + 62 tRNA(Glu) + 69 tRNA(Gly) + 12 tRNA(His) + 96 tRNA(Ile) + 90 tRNA(Leu) + 60 tRNA(Lys) + 27 tRNA(Met) + 45 tRNA(Phe) + 29 tRNA(Pro) + 82 tRNA(Ser) + 76 tRNA(Thr) + 9 tRNA(Trp) + 26 tRNA(Tyr) + 83 tRNA(Val) + YDR270W_peptide  (cytoplasm)

18244. r_YDR272W_peptide_translation
   1102 H2O + 551 ATP + 551 GTP + 12 Ala-tRNA(Ala) + 13 Arg-tRNA(Arg) + 15 Asn-tRNA(Asn) + 20 Asp-tRNA(Asp) + 8 Cys-tRNA(Cys) + 6 Gln-tRNA(Gln) + 24 Glu-tRNA(Glu) + 16 Gly-tRNA(Gly) + 8 His-tRNA(His) + 16 Ile-tRNA(Ile) + 19 Leu-tRNA(Leu) + 25 Lys-tRNA(Lys) + 8 Met-tRNA(Met) + 9 Phe-tRNA(Phe) + 13 Pro-tRNA(Pro) + 14 Ser-tRNA(Ser) + 19 Thr-tRNA(Thr) + 4 Trp-tRNA(Trp) + 9 Tyr-tRNA(Tyr) + 17 Val-tRNA(Val) -> 1102 H+ + 1102 phosphate + 551 ADP + 551 GDP + 12 tRNA(Ala) + 13 tRNA(Arg) + 15 tRNA(Asn) + 20 tRNA(Asp) + 8 tRNA(Cys) + 6 tRNA(Gln) + 24 tRNA(Glu) + 16 tRNA(Gly) + 8 tRNA(His) + 16 tRNA(Ile) + 19 tRNA(Leu) + 25 tRNA(Lys) + 8 tRNA(Met) + 9 tRNA(Phe) + 13 tRNA(Pro) + 14 tRNA(Ser) + 19 tRNA(Thr) + 4 tRNA(Trp) + 9 tRNA(Tyr) + 17 tRNA(Val) + YDR272W_peptide  (cytoplasm)

18245. r_YDR284C_peptide_translation
   1162 H2O + 581 ATP + 581 GTP + 12 Ala-tRNA(Ala) + 17 Arg-tRNA(Arg) + 10 Asn-tRNA(Asn) + 17 Asp-tRNA(Asp) + 3 Cys-tRNA(Cys) + 7 Gln-tRNA(Gln) + 12 Glu-tRNA(Glu) + 14 Gly-tRNA(Gly) + 9 His-tRNA(His) + 21 Ile-tRNA(Ile) + 42 Leu-tRNA(Leu) + 7 Lys-tRNA(Lys) + 10 Met-tRNA(Met) + 23 Phe-tRNA(Phe) + 19 Pro-tRNA(Pro) + 18 Ser-tRNA(Ser) + 18 Thr-tRNA(Thr) + 5 Trp-tRNA(Trp) + 12 Tyr-tRNA(Tyr) + 14 Val-tRNA(Val) -> 1162 H+ + 1162 phosphate + 581 ADP + 581 GDP + 12 tRNA(Ala) + 17 tRNA(Arg) + 10 tRNA(Asn) + 17 tRNA(Asp) + 3 tRNA(Cys) + 7 tRNA(Gln) + 12 tRNA(Glu) + 14 tRNA(Gly) + 9 tRNA(His) + 21 tRNA(Ile) + 42 tRNA(Leu) + 7 tRNA(Lys) + 10 tRNA(Met) + 23 tRNA(Phe) + 19 tRNA(Pro) + 18 tRNA(Ser) + 18 tRNA(Thr) + 5 tRNA(Trp) + 12 tRNA(Tyr) + 14 tRNA(Val) + YDR284C_peptide  (cytoplasm)

18246. r_YDR287W_peptide_translation
   1174 H2O + 587 ATP + 587 GTP + 20 Ala-tRNA(Ala) + 9 Arg-tRNA(Arg) + 16 Asn-tRNA(Asn) + 11 Asp-tRNA(Asp) + 9 Cys-tRNA(Cys) + 7 Gln-tRNA(Gln) + 23 Glu-tRNA(Glu) + 32 Gly-tRNA(Gly) + 6 His-tRNA(His) + 18 Ile-tRNA(Ile) + 24 Leu-tRNA(Leu) + 18 Lys-tRNA(Lys) + 8 Met-tRNA(Met) + 14 Phe-tRNA(Phe) + 10 Pro-tRNA(Pro) + 19 Ser-tRNA(Ser) + 14 Thr-tRNA(Thr) + 6 Trp-tRNA(Trp) + 10 Tyr-tRNA(Tyr) + 19 Val-tRNA(Val) -> 1174 H+ + 1174 phosphate + 587 ADP + 587 GDP + 20 tRNA(Ala) + 9 tRNA(Arg) + 16 tRNA(Asn) + 11 tRNA(Asp) + 9 tRNA(Cys) + 7 tRNA(Gln) + 23 tRNA(Glu) + 32 tRNA(Gly) + 6 tRNA(His) + 18 tRNA(Ile) + 24 tRNA(Leu) + 18 tRNA(Lys) + 8 tRNA(Met) + 14 tRNA(Phe) + 10 tRNA(Pro) + 19 tRNA(Ser) + 14 tRNA(Thr) + 6 tRNA(Trp) + 10 tRNA(Tyr) + 19 tRNA(Val) + YDR287W_peptide  (cytoplasm)

18247. r_YDR294C_peptide_translation
   2362 H2O + 1181 ATP + 1181 GTP + 37 Ala-tRNA(Ala) + 21 Arg-tRNA(Arg) + 26 Asn-tRNA(Asn) + 29 Asp-tRNA(Asp) + 9 Cys-tRNA(Cys) + 15 Gln-tRNA(Gln) + 29 Glu-tRNA(Glu) + 47 Gly-tRNA(Gly) + 19 His-tRNA(His) + 37 Ile-tRNA(Ile) + 59 Leu-tRNA(Leu) + 40 Lys-tRNA(Lys) + 19 Met-tRNA(Met) + 24 Phe-tRNA(Phe) + 29 Pro-tRNA(Pro) + 43 Ser-tRNA(Ser) + 31 Thr-tRNA(Thr) + 7 Trp-tRNA(Trp) + 27 Tyr-tRNA(Tyr) + 42 Val-tRNA(Val) -> 2362 H+ + 2362 phosphate + 1181 ADP + 1181 GDP + 37 tRNA(Ala) + 21 tRNA(Arg) + 26 tRNA(Asn) + 29 tRNA(Asp) + 9 tRNA(Cys) + 15 tRNA(Gln) + 29 tRNA(Glu) + 47 tRNA(Gly) + 19 tRNA(His) + 37 tRNA(Ile) + 59 tRNA(Leu) + 40 tRNA(Lys) + 19 tRNA(Met) + 24 tRNA(Phe) + 29 tRNA(Pro) + 43 tRNA(Ser) + 31 tRNA(Thr) + 7 tRNA(Trp) + 27 tRNA(Tyr) + 42 tRNA(Val) + YDR294C_peptide  (cytoplasm)

18248. r_YDR297W_peptide_translation
   1402 H2O + 701 ATP + 701 GTP + 30 Ala-tRNA(Ala) + 11 Arg-tRNA(Arg) + 16 Asn-tRNA(Asn) + 12 Asp-tRNA(Asp) + Cys-tRNA(Cys) + 12 Gln-tRNA(Gln) + 22 Glu-tRNA(Glu) + 17 Gly-tRNA(Gly) + 18 His-tRNA(His) + 20 Ile-tRNA(Ile) + 34 Leu-tRNA(Leu) + 25 Lys-tRNA(Lys) + 15 Met-tRNA(Met) + 31 Phe-tRNA(Phe) + 15 Pro-tRNA(Pro) + 10 Ser-tRNA(Ser) + 20 Thr-tRNA(Thr) + 6 Trp-tRNA(Trp) + 17 Tyr-tRNA(Tyr) + 18 Val-tRNA(Val) -> 1402 H+ + 1402 phosphate + 701 ADP + 701 GDP + 30 tRNA(Ala) + 11 tRNA(Arg) + 16 tRNA(Asn) + 12 tRNA(Asp) + tRNA(Cys) + 12 tRNA(Gln) + 22 tRNA(Glu) + 17 tRNA(Gly) + 18 tRNA(His) + 20 tRNA(Ile) + 34 tRNA(Leu) + 25 tRNA(Lys) + 15 tRNA(Met) + 31 tRNA(Phe) + 15 tRNA(Pro) + 10 tRNA(Ser) + 20 tRNA(Thr) + 6 tRNA(Trp) + 17 tRNA(Tyr) + 18 tRNA(Val) + YDR297W_peptide  (cytoplasm)

18249. r_YDR298C_peptide_translation
   854 H2O + 427 ATP + 427 GTP + 21 Ala-tRNA(Ala) + 7 Arg-tRNA(Arg) + 13 Asn-tRNA(Asn) + 10 Asp-tRNA(Asp) + Cys-tRNA(Cys) + 5 Gln-tRNA(Gln) + 11 Glu-tRNA(Glu) + 13 Gly-tRNA(Gly) + 3 His-tRNA(His) + 10 Ile-tRNA(Ile) + 28 Leu-tRNA(Leu) + 23 Lys-tRNA(Lys) + 2 Met-tRNA(Met) + 8 Phe-tRNA(Phe) + 8 Pro-tRNA(Pro) + 20 Ser-tRNA(Ser) + 9 Thr-tRNA(Thr) + 3 Tyr-tRNA(Tyr) + 18 Val-tRNA(Val) -> 854 H+ + 854 phosphate + 427 ADP + 427 GDP + 21 tRNA(Ala) + 7 tRNA(Arg) + 13 tRNA(Asn) + 10 tRNA(Asp) + tRNA(Cys) + 5 tRNA(Gln) + 11 tRNA(Glu) + 13 tRNA(Gly) + 3 tRNA(His) + 10 tRNA(Ile) + 28 tRNA(Leu) + 23 tRNA(Lys) + 2 tRNA(Met) + 8 tRNA(Phe) + 8 tRNA(Pro) + 20 tRNA(Ser) + 9 tRNA(Thr) + 3 tRNA(Tyr) + 18 tRNA(Val) + YDR298C_peptide  (cytoplasm)

18250. r_YDR300C_peptide_translation
   1718 H2O + 859 ATP + 859 GTP + 31 Ala-tRNA(Ala) + 18 Arg-tRNA(Arg) + 25 Asn-tRNA(Asn) + 31 Asp-tRNA(Asp) + 3 Cys-tRNA(Cys) + 14 Gln-tRNA(Gln) + 23 Glu-tRNA(Glu) + 32 Gly-tRNA(Gly) + 11 His-tRNA(His) + 30 Ile-tRNA(Ile) + 49 Leu-tRNA(Leu) + 32 Lys-tRNA(Lys) + 11 Met-tRNA(Met) + 10 Phe-tRNA(Phe) + 16 Pro-tRNA(Pro) + 21 Ser-tRNA(Ser) + 28 Thr-tRNA(Thr) + 3 Trp-tRNA(Trp) + 10 Tyr-tRNA(Tyr) + 31 Val-tRNA(Val) -> 1718 H+ + 1718 phosphate + 859 ADP + 859 GDP + 31 tRNA(Ala) + 18 tRNA(Arg) + 25 tRNA(Asn) + 31 tRNA(Asp) + 3 tRNA(Cys) + 14 tRNA(Gln) + 23 tRNA(Glu) + 32 tRNA(Gly) + 11 tRNA(His) + 30 tRNA(Ile) + 49 tRNA(Leu) + 32 tRNA(Lys) + 11 tRNA(Met) + 10 tRNA(Phe) + 16 tRNA(Pro) + 21 tRNA(Ser) + 28 tRNA(Thr) + 3 tRNA(Trp) + 10 tRNA(Tyr) + 31 tRNA(Val) + YDR300C_peptide  (cytoplasm)

18251. r_YDR302W_peptide_translation
   882 H2O + 441 ATP + 441 GTP + 9 Ala-tRNA(Ala) + 6 Arg-tRNA(Arg) + 9 Asn-tRNA(Asn) + 9 Asp-tRNA(Asp) + 4 Cys-tRNA(Cys) + 4 Gln-tRNA(Gln) + 2 Glu-tRNA(Glu) + 11 Gly-tRNA(Gly) + 4 His-tRNA(His) + 15 Ile-tRNA(Ile) + 28 Leu-tRNA(Leu) + 15 Lys-tRNA(Lys) + 5 Met-tRNA(Met) + 15 Phe-tRNA(Phe) + 12 Pro-tRNA(Pro) + 10 Ser-tRNA(Ser) + 18 Thr-tRNA(Thr) + 7 Trp-tRNA(Trp) + 14 Tyr-tRNA(Tyr) + 23 Val-tRNA(Val) -> 882 H+ + 882 phosphate + 441 ADP + 441 GDP + 9 tRNA(Ala) + 6 tRNA(Arg) + 9 tRNA(Asn) + 9 tRNA(Asp) + 4 tRNA(Cys) + 4 tRNA(Gln) + 2 tRNA(Glu) + 11 tRNA(Gly) + 4 tRNA(His) + 15 tRNA(Ile) + 28 tRNA(Leu) + 15 tRNA(Lys) + 5 tRNA(Met) + 15 tRNA(Phe) + 12 tRNA(Pro) + 10 tRNA(Ser) + 18 tRNA(Thr) + 7 tRNA(Trp) + 14 tRNA(Tyr) + 23 tRNA(Val) + YDR302W_peptide  (cytoplasm)

18252. r_YDR305C_peptide_translation
   874 H2O + 437 ATP + 437 GTP + 9 Ala-tRNA(Ala) + 10 Arg-tRNA(Arg) + 10 Asn-tRNA(Asn) + 15 Asp-tRNA(Asp) + 12 Gln-tRNA(Gln) + 10 Glu-tRNA(Glu) + 13 Gly-tRNA(Gly) + 6 His-tRNA(His) + 12 Ile-tRNA(Ile) + 23 Leu-tRNA(Leu) + 19 Lys-tRNA(Lys) + 5 Met-tRNA(Met) + 6 Phe-tRNA(Phe) + 12 Pro-tRNA(Pro) + 14 Ser-tRNA(Ser) + 14 Thr-tRNA(Thr) + 4 Trp-tRNA(Trp) + 9 Tyr-tRNA(Tyr) + 15 Val-tRNA(Val) -> 874 H+ + 874 phosphate + 437 ADP + 437 GDP + 9 tRNA(Ala) + 10 tRNA(Arg) + 10 tRNA(Asn) + 15 tRNA(Asp) + 12 tRNA(Gln) + 10 tRNA(Glu) + 13 tRNA(Gly) + 6 tRNA(His) + 12 tRNA(Ile) + 23 tRNA(Leu) + 19 tRNA(Lys) + 5 tRNA(Met) + 6 tRNA(Phe) + 12 tRNA(Pro) + 14 tRNA(Ser) + 14 tRNA(Thr) + 4 tRNA(Trp) + 9 tRNA(Tyr) + 15 tRNA(Val) + YDR305C_peptide  (cytoplasm)

18253. r_YDR315C_peptide_translation
   1130 H2O + 565 ATP + 565 GTP + 7 Ala-tRNA(Ala) + 8 Arg-tRNA(Arg) + 27 Asn-tRNA(Asn) + 20 Asp-tRNA(Asp) + 9 Cys-tRNA(Cys) + 7 Gln-tRNA(Gln) + 10 Glu-tRNA(Glu) + 8 Gly-tRNA(Gly) + 9 His-tRNA(His) + 27 Ile-tRNA(Ile) + 35 Leu-tRNA(Leu) + 24 Lys-tRNA(Lys) + 6 Met-tRNA(Met) + 8 Phe-tRNA(Phe) + 10 Pro-tRNA(Pro) + 15 Ser-tRNA(Ser) + 18 Thr-tRNA(Thr) + 7 Trp-tRNA(Trp) + 15 Tyr-tRNA(Tyr) + 12 Val-tRNA(Val) -> 1130 H+ + 1130 phosphate + 565 ADP + 565 GDP + 7 tRNA(Ala) + 8 tRNA(Arg) + 27 tRNA(Asn) + 20 tRNA(Asp) + 9 tRNA(Cys) + 7 tRNA(Gln) + 10 tRNA(Glu) + 8 tRNA(Gly) + 9 tRNA(His) + 27 tRNA(Ile) + 35 tRNA(Leu) + 24 tRNA(Lys) + 6 tRNA(Met) + 8 tRNA(Phe) + 10 tRNA(Pro) + 15 tRNA(Ser) + 18 tRNA(Thr) + 7 tRNA(Trp) + 15 tRNA(Tyr) + 12 tRNA(Val) + YDR315C_peptide  (cytoplasm)

18254. r_YDR321W_peptide_translation
   1530 H2O + 765 ATP + 765 GTP + 23 Ala-tRNA(Ala) + 9 Arg-tRNA(Arg) + 20 Asn-tRNA(Asn) + 23 Asp-tRNA(Asp) + 10 Cys-tRNA(Cys) + 15 Gln-tRNA(Gln) + 19 Glu-tRNA(Glu) + 29 Gly-tRNA(Gly) + 7 His-tRNA(His) + 34 Ile-tRNA(Ile) + 30 Leu-tRNA(Leu) + 23 Lys-tRNA(Lys) + 8 Met-tRNA(Met) + 11 Phe-tRNA(Phe) + 20 Pro-tRNA(Pro) + 35 Ser-tRNA(Ser) + 19 Thr-tRNA(Thr) + 17 Tyr-tRNA(Tyr) + 30 Val-tRNA(Val) -> 1530 H+ + 1530 phosphate + 765 ADP + 765 GDP + 23 tRNA(Ala) + 9 tRNA(Arg) + 20 tRNA(Asn) + 23 tRNA(Asp) + 10 tRNA(Cys) + 15 tRNA(Gln) + 19 tRNA(Glu) + 29 tRNA(Gly) + 7 tRNA(His) + 34 tRNA(Ile) + 30 tRNA(Leu) + 23 tRNA(Lys) + 8 tRNA(Met) + 11 tRNA(Phe) + 20 tRNA(Pro) + 35 tRNA(Ser) + 19 tRNA(Thr) + 17 tRNA(Tyr) + 30 tRNA(Val) + YDR321W_peptide  (cytoplasm)

18255. r_YDR322C_A_peptide_translation
   390 H2O + 195 ATP + 195 GTP + 9 Ala-tRNA(Ala) + 3 Arg-tRNA(Arg) + 7 Asn-tRNA(Asn) + 4 Asp-tRNA(Asp) + Cys-tRNA(Cys) + 2 Gln-tRNA(Gln) + 11 Glu-tRNA(Glu) + 3 Gly-tRNA(Gly) + His-tRNA(His) + 3 Ile-tRNA(Ile) + 11 Leu-tRNA(Leu) + 11 Lys-tRNA(Lys) + 3 Met-tRNA(Met) + 5 Phe-tRNA(Phe) + 4 Pro-tRNA(Pro) + 5 Ser-tRNA(Ser) + 3 Thr-tRNA(Thr) + 3 Tyr-tRNA(Tyr) + 8 Val-tRNA(Val) -> 390 H+ + 390 phosphate + 195 ADP + 195 GDP + 9 tRNA(Ala) + 3 tRNA(Arg) + 7 tRNA(Asn) + 4 tRNA(Asp) + tRNA(Cys) + 2 tRNA(Gln) + 11 tRNA(Glu) + 3 tRNA(Gly) + tRNA(His) + 3 tRNA(Ile) + 11 tRNA(Leu) + 11 tRNA(Lys) + 3 tRNA(Met) + 5 tRNA(Phe) + 4 tRNA(Pro) + 5 tRNA(Ser) + 3 tRNA(Thr) + 3 tRNA(Tyr) + 8 tRNA(Val) + YDR322C_A_peptide  (cytoplasm)

18256. r_YDR341C_peptide_translation
   2434 H2O + 1217 ATP + 1217 GTP + 43 Ala-tRNA(Ala) + 28 Arg-tRNA(Arg) + 26 Asn-tRNA(Asn) + 34 Asp-tRNA(Asp) + 3 Cys-tRNA(Cys) + 24 Gln-tRNA(Gln) + 50 Glu-tRNA(Glu) + 38 Gly-tRNA(Gly) + 14 His-tRNA(His) + 41 Ile-tRNA(Ile) + 61 Leu-tRNA(Leu) + 51 Lys-tRNA(Lys) + 20 Met-tRNA(Met) + 29 Phe-tRNA(Phe) + 20 Pro-tRNA(Pro) + 31 Ser-tRNA(Ser) + 25 Thr-tRNA(Thr) + 9 Trp-tRNA(Trp) + 24 Tyr-tRNA(Tyr) + 37 Val-tRNA(Val) -> 2434 H+ + 2434 phosphate + 1217 ADP + 1217 GDP + 43 tRNA(Ala) + 28 tRNA(Arg) + 26 tRNA(Asn) + 34 tRNA(Asp) + 3 tRNA(Cys) + 24 tRNA(Gln) + 50 tRNA(Glu) + 38 tRNA(Gly) + 14 tRNA(His) + 41 tRNA(Ile) + 61 tRNA(Leu) + 51 tRNA(Lys) + 20 tRNA(Met) + 29 tRNA(Phe) + 20 tRNA(Pro) + 31 tRNA(Ser) + 25 tRNA(Thr) + 9 tRNA(Trp) + 24 tRNA(Tyr) + 37 tRNA(Val) + YDR341C_peptide  (cytoplasm)

18257. r_YDR342C_peptide_translation
   2286 H2O + 1143 ATP + 1143 GTP + 45 Ala-tRNA(Ala) + 20 Arg-tRNA(Arg) + 18 Asn-tRNA(Asn) + 15 Asp-tRNA(Asp) + 11 Cys-tRNA(Cys) + 13 Gln-tRNA(Gln) + 29 Glu-tRNA(Glu) + 53 Gly-tRNA(Gly) + 6 His-tRNA(His) + 47 Ile-tRNA(Ile) + 41 Leu-tRNA(Leu) + 26 Lys-tRNA(Lys) + 21 Met-tRNA(Met) + 35 Phe-tRNA(Phe) + 22 Pro-tRNA(Pro) + 44 Ser-tRNA(Ser) + 33 Thr-tRNA(Thr) + 13 Trp-tRNA(Trp) + 25 Tyr-tRNA(Tyr) + 54 Val-tRNA(Val) -> 2286 H+ + 2286 phosphate + 1143 ADP + 1143 GDP + 45 tRNA(Ala) + 20 tRNA(Arg) + 18 tRNA(Asn) + 15 tRNA(Asp) + 11 tRNA(Cys) + 13 tRNA(Gln) + 29 tRNA(Glu) + 53 tRNA(Gly) + 6 tRNA(His) + 47 tRNA(Ile) + 41 tRNA(Leu) + 26 tRNA(Lys) + 21 tRNA(Met) + 35 tRNA(Phe) + 22 tRNA(Pro) + 44 tRNA(Ser) + 33 tRNA(Thr) + 13 tRNA(Trp) + 25 tRNA(Tyr) + 54 tRNA(Val) + YDR342C_peptide  (cytoplasm)

18258. r_YDR343C_peptide_translation
   2286 H2O + 1143 ATP + 1143 GTP + 46 Ala-tRNA(Ala) + 20 Arg-tRNA(Arg) + 18 Asn-tRNA(Asn) + 15 Asp-tRNA(Asp) + 11 Cys-tRNA(Cys) + 13 Gln-tRNA(Gln) + 29 Glu-tRNA(Glu) + 53 Gly-tRNA(Gly) + 6 His-tRNA(His) + 47 Ile-tRNA(Ile) + 41 Leu-tRNA(Leu) + 26 Lys-tRNA(Lys) + 21 Met-tRNA(Met) + 35 Phe-tRNA(Phe) + 22 Pro-tRNA(Pro) + 44 Ser-tRNA(Ser) + 32 Thr-tRNA(Thr) + 13 Trp-tRNA(Trp) + 25 Tyr-tRNA(Tyr) + 54 Val-tRNA(Val) -> 2286 H+ + 2286 phosphate + 1143 ADP + 1143 GDP + 46 tRNA(Ala) + 20 tRNA(Arg) + 18 tRNA(Asn) + 15 tRNA(Asp) + 11 tRNA(Cys) + 13 tRNA(Gln) + 29 tRNA(Glu) + 53 tRNA(Gly) + 6 tRNA(His) + 47 tRNA(Ile) + 41 tRNA(Leu) + 26 tRNA(Lys) + 21 tRNA(Met) + 35 tRNA(Phe) + 22 tRNA(Pro) + 44 tRNA(Ser) + 32 tRNA(Thr) + 13 tRNA(Trp) + 25 tRNA(Tyr) + 54 tRNA(Val) + YDR343C_peptide  (cytoplasm)

18259. r_YDR345C_peptide_translation
   2274 H2O + 1137 ATP + 1137 GTP + 42 Ala-tRNA(Ala) + 17 Arg-tRNA(Arg) + 24 Asn-tRNA(Asn) + 19 Asp-tRNA(Asp) + 15 Cys-tRNA(Cys) + 18 Gln-tRNA(Gln) + 22 Glu-tRNA(Glu) + 57 Gly-tRNA(Gly) + 3 His-tRNA(His) + 41 Ile-tRNA(Ile) + 36 Leu-tRNA(Leu) + 24 Lys-tRNA(Lys) + 26 Met-tRNA(Met) + 43 Phe-tRNA(Phe) + 21 Pro-tRNA(Pro) + 41 Ser-tRNA(Ser) + 31 Thr-tRNA(Thr) + 11 Trp-tRNA(Trp) + 28 Tyr-tRNA(Tyr) + 49 Val-tRNA(Val) -> 2274 H+ + 2274 phosphate + 1137 ADP + 1137 GDP + 42 tRNA(Ala) + 17 tRNA(Arg) + 24 tRNA(Asn) + 19 tRNA(Asp) + 15 tRNA(Cys) + 18 tRNA(Gln) + 22 tRNA(Glu) + 57 tRNA(Gly) + 3 tRNA(His) + 41 tRNA(Ile) + 36 tRNA(Leu) + 24 tRNA(Lys) + 26 tRNA(Met) + 43 tRNA(Phe) + 21 tRNA(Pro) + 41 tRNA(Ser) + 31 tRNA(Thr) + 11 tRNA(Trp) + 28 tRNA(Tyr) + 49 tRNA(Val) + YDR345C_peptide  (cytoplasm)

18260. r_YDR352W_peptide_translation
   1274 H2O + 637 ATP + 637 GTP + 20 Ala-tRNA(Ala) + 13 Arg-tRNA(Arg) + 14 Asn-tRNA(Asn) + 11 Asp-tRNA(Asp) + 6 Cys-tRNA(Cys) + 14 Gln-tRNA(Gln) + 19 Glu-tRNA(Glu) + 23 Gly-tRNA(Gly) + 3 His-tRNA(His) + 23 Ile-tRNA(Ile) + 42 Leu-tRNA(Leu) + 8 Lys-tRNA(Lys) + 4 Met-tRNA(Met) + 17 Phe-tRNA(Phe) + 14 Pro-tRNA(Pro) + 33 Ser-tRNA(Ser) + 22 Thr-tRNA(Thr) + 3 Trp-tRNA(Trp) + 17 Tyr-tRNA(Tyr) + 12 Val-tRNA(Val) -> 1274 H+ + 1274 phosphate + 637 ADP + 637 GDP + 20 tRNA(Ala) + 13 tRNA(Arg) + 14 tRNA(Asn) + 11 tRNA(Asp) + 6 tRNA(Cys) + 14 tRNA(Gln) + 19 tRNA(Glu) + 23 tRNA(Gly) + 3 tRNA(His) + 23 tRNA(Ile) + 42 tRNA(Leu) + 8 tRNA(Lys) + 4 tRNA(Met) + 17 tRNA(Phe) + 14 tRNA(Pro) + 33 tRNA(Ser) + 22 tRNA(Thr) + 3 tRNA(Trp) + 17 tRNA(Tyr) + 12 tRNA(Val) + YDR352W_peptide  (cytoplasm)

18261. r_YDR353W_peptide_translation
   1282 H2O + 641 ATP + 641 GTP + 36 Ala-tRNA(Ala) + 10 Arg-tRNA(Arg) + 10 Asn-tRNA(Asn) + 15 Asp-tRNA(Asp) + 4 Cys-tRNA(Cys) + 8 Gln-tRNA(Gln) + 24 Glu-tRNA(Glu) + 29 Gly-tRNA(Gly) + 5 His-tRNA(His) + 22 Ile-tRNA(Ile) + 24 Leu-tRNA(Leu) + 24 Lys-tRNA(Lys) + 10 Met-tRNA(Met) + 11 Phe-tRNA(Phe) + 13 Pro-tRNA(Pro) + 19 Ser-tRNA(Ser) + 28 Thr-tRNA(Thr) + 2 Trp-tRNA(Trp) + 9 Tyr-tRNA(Tyr) + 17 Val-tRNA(Val) -> 1282 H+ + 1282 phosphate + 641 ADP + 641 GDP + 36 tRNA(Ala) + 10 tRNA(Arg) + 10 tRNA(Asn) + 15 tRNA(Asp) + 4 tRNA(Cys) + 8 tRNA(Gln) + 24 tRNA(Glu) + 29 tRNA(Gly) + 5 tRNA(His) + 22 tRNA(Ile) + 24 tRNA(Leu) + 24 tRNA(Lys) + 10 tRNA(Met) + 11 tRNA(Phe) + 13 tRNA(Pro) + 19 tRNA(Ser) + 28 tRNA(Thr) + 2 tRNA(Trp) + 9 tRNA(Tyr) + 17 tRNA(Val) + YDR353W_peptide  (cytoplasm)

18262. r_YDR354W_peptide_translation
   1526 H2O + 763 ATP + 763 GTP + 25 Ala-tRNA(Ala) + 6 Arg-tRNA(Arg) + 14 Asn-tRNA(Asn) + 19 Asp-tRNA(Asp) + 5 Cys-tRNA(Cys) + 7 Gln-tRNA(Gln) + 22 Glu-tRNA(Glu) + 29 Gly-tRNA(Gly) + 17 His-tRNA(His) + 22 Ile-tRNA(Ile) + 49 Leu-tRNA(Leu) + 28 Lys-tRNA(Lys) + 7 Met-tRNA(Met) + 13 Phe-tRNA(Phe) + 19 Pro-tRNA(Pro) + 38 Ser-tRNA(Ser) + 21 Thr-tRNA(Thr) + 4 Trp-tRNA(Trp) + 11 Tyr-tRNA(Tyr) + 25 Val-tRNA(Val) -> 1526 H+ + 1526 phosphate + 763 ADP + 763 GDP + 25 tRNA(Ala) + 6 tRNA(Arg) + 14 tRNA(Asn) + 19 tRNA(Asp) + 5 tRNA(Cys) + 7 tRNA(Gln) + 22 tRNA(Glu) + 29 tRNA(Gly) + 17 tRNA(His) + 22 tRNA(Ile) + 49 tRNA(Leu) + 28 tRNA(Lys) + 7 tRNA(Met) + 13 tRNA(Phe) + 19 tRNA(Pro) + 38 tRNA(Ser) + 21 tRNA(Thr) + 4 tRNA(Trp) + 11 tRNA(Tyr) + 25 tRNA(Val) + YDR354W_peptide  (cytoplasm)

18263. r_YDR367W_peptide_translation
   890 H2O + 445 ATP + 445 GTP + 9 Ala-tRNA(Ala) + 5 Arg-tRNA(Arg) + 10 Asn-tRNA(Asn) + 8 Asp-tRNA(Asp) + 5 Cys-tRNA(Cys) + 9 Gln-tRNA(Gln) + 8 Glu-tRNA(Glu) + 10 Gly-tRNA(Gly) + 4 His-tRNA(His) + 19 Ile-tRNA(Ile) + 34 Leu-tRNA(Leu) + 13 Lys-tRNA(Lys) + 5 Met-tRNA(Met) + 16 Phe-tRNA(Phe) + 7 Pro-tRNA(Pro) + 17 Ser-tRNA(Ser) + 17 Thr-tRNA(Thr) + 6 Trp-tRNA(Trp) + 10 Tyr-tRNA(Tyr) + 10 Val-tRNA(Val) -> 890 H+ + 890 phosphate + 445 ADP + 445 GDP + 9 tRNA(Ala) + 5 tRNA(Arg) + 10 tRNA(Asn) + 8 tRNA(Asp) + 5 tRNA(Cys) + 9 tRNA(Gln) + 8 tRNA(Glu) + 10 tRNA(Gly) + 4 tRNA(His) + 19 tRNA(Ile) + 34 tRNA(Leu) + 13 tRNA(Lys) + 5 tRNA(Met) + 16 tRNA(Phe) + 7 tRNA(Pro) + 17 tRNA(Ser) + 17 tRNA(Thr) + 6 tRNA(Trp) + 10 tRNA(Tyr) + 10 tRNA(Val) + YDR367W_peptide  (cytoplasm)

18264. r_YDR368W_peptide_translation
   1254 H2O + 627 ATP + 627 GTP + 22 Ala-tRNA(Ala) + 10 Arg-tRNA(Arg) + 18 Asn-tRNA(Asn) + 16 Asp-tRNA(Asp) + 2 Cys-tRNA(Cys) + 8 Gln-tRNA(Gln) + 21 Glu-tRNA(Glu) + 19 Gly-tRNA(Gly) + 6 His-tRNA(His) + 25 Ile-tRNA(Ile) + 29 Leu-tRNA(Leu) + 26 Lys-tRNA(Lys) + 6 Met-tRNA(Met) + 11 Phe-tRNA(Phe) + 18 Pro-tRNA(Pro) + 19 Ser-tRNA(Ser) + 19 Thr-tRNA(Thr) + 7 Trp-tRNA(Trp) + 7 Tyr-tRNA(Tyr) + 24 Val-tRNA(Val) -> 1254 H+ + 1254 phosphate + 627 ADP + 627 GDP + 22 tRNA(Ala) + 10 tRNA(Arg) + 18 tRNA(Asn) + 16 tRNA(Asp) + 2 tRNA(Cys) + 8 tRNA(Gln) + 21 tRNA(Glu) + 19 tRNA(Gly) + 6 tRNA(His) + 25 tRNA(Ile) + 29 tRNA(Leu) + 26 tRNA(Lys) + 6 tRNA(Met) + 11 tRNA(Phe) + 18 tRNA(Pro) + 19 tRNA(Ser) + 19 tRNA(Thr) + 7 tRNA(Trp) + 7 tRNA(Tyr) + 24 tRNA(Val) + YDR368W_peptide  (cytoplasm)

18265. r_YDR371W_peptide_translation
   2050 H2O + 1025 ATP + 1025 GTP + 16 Ala-tRNA(Ala) + 18 Arg-tRNA(Arg) + 41 Asn-tRNA(Asn) + 30 Asp-tRNA(Asp) + 5 Cys-tRNA(Cys) + 13 Gln-tRNA(Gln) + 28 Glu-tRNA(Glu) + 35 Gly-tRNA(Gly) + 16 His-tRNA(His) + 40 Ile-tRNA(Ile) + 41 Leu-tRNA(Leu) + 43 Lys-tRNA(Lys) + 12 Met-tRNA(Met) + 33 Phe-tRNA(Phe) + 16 Pro-tRNA(Pro) + 47 Ser-tRNA(Ser) + 18 Thr-tRNA(Thr) + 9 Trp-tRNA(Trp) + 29 Tyr-tRNA(Tyr) + 22 Val-tRNA(Val) -> 2050 H+ + 2050 phosphate + 1025 ADP + 1025 GDP + 16 tRNA(Ala) + 18 tRNA(Arg) + 41 tRNA(Asn) + 30 tRNA(Asp) + 5 tRNA(Cys) + 13 tRNA(Gln) + 28 tRNA(Glu) + 35 tRNA(Gly) + 16 tRNA(His) + 40 tRNA(Ile) + 41 tRNA(Leu) + 43 tRNA(Lys) + 12 tRNA(Met) + 33 tRNA(Phe) + 16 tRNA(Pro) + 47 tRNA(Ser) + 18 tRNA(Thr) + 9 tRNA(Trp) + 29 tRNA(Tyr) + 22 tRNA(Val) + YDR371W_peptide  (cytoplasm)

18266. r_YDR373W_peptide_translation
   766 H2O + 383 ATP + 383 GTP + 7 Ala-tRNA(Ala) + 7 Arg-tRNA(Arg) + 7 Asn-tRNA(Asn) + 17 Asp-tRNA(Asp) + 2 Cys-tRNA(Cys) + 5 Gln-tRNA(Gln) + 15 Glu-tRNA(Glu) + 12 Gly-tRNA(Gly) + 4 His-tRNA(His) + 11 Ile-tRNA(Ile) + 18 Leu-tRNA(Leu) + 15 Lys-tRNA(Lys) + 8 Met-tRNA(Met) + 16 Phe-tRNA(Phe) + 5 Pro-tRNA(Pro) + 12 Ser-tRNA(Ser) + 13 Thr-tRNA(Thr) + 2 Trp-tRNA(Trp) + 7 Tyr-tRNA(Tyr) + 8 Val-tRNA(Val) -> 766 H+ + 766 phosphate + 383 ADP + 383 GDP + 7 tRNA(Ala) + 7 tRNA(Arg) + 7 tRNA(Asn) + 17 tRNA(Asp) + 2 tRNA(Cys) + 5 tRNA(Gln) + 15 tRNA(Glu) + 12 tRNA(Gly) + 4 tRNA(His) + 11 tRNA(Ile) + 18 tRNA(Leu) + 15 tRNA(Lys) + 8 tRNA(Met) + 16 tRNA(Phe) + 5 tRNA(Pro) + 12 tRNA(Ser) + 13 tRNA(Thr) + 2 tRNA(Trp) + 7 tRNA(Tyr) + 8 tRNA(Val) + YDR373W_peptide  (cytoplasm)

18267. r_YDR376W_peptide_translation
   1978 H2O + 989 ATP + 989 GTP + 18 Ala-tRNA(Ala) + 26 Arg-tRNA(Arg) + 30 Asn-tRNA(Asn) + 30 Asp-tRNA(Asp) + 5 Cys-tRNA(Cys) + 11 Gln-tRNA(Gln) + 32 Glu-tRNA(Glu) + 34 Gly-tRNA(Gly) + 10 His-tRNA(His) + 35 Ile-tRNA(Ile) + 45 Leu-tRNA(Leu) + 45 Lys-tRNA(Lys) + 7 Met-tRNA(Met) + 27 Phe-tRNA(Phe) + 22 Pro-tRNA(Pro) + 41 Ser-tRNA(Ser) + 23 Thr-tRNA(Thr) + 10 Trp-tRNA(Trp) + 14 Tyr-tRNA(Tyr) + 29 Val-tRNA(Val) -> 1978 H+ + 1978 phosphate + 989 ADP + 989 GDP + 18 tRNA(Ala) + 26 tRNA(Arg) + 30 tRNA(Asn) + 30 tRNA(Asp) + 5 tRNA(Cys) + 11 tRNA(Gln) + 32 tRNA(Glu) + 34 tRNA(Gly) + 10 tRNA(His) + 35 tRNA(Ile) + 45 tRNA(Leu) + 45 tRNA(Lys) + 7 tRNA(Met) + 27 tRNA(Phe) + 22 tRNA(Pro) + 41 tRNA(Ser) + 23 tRNA(Thr) + 10 tRNA(Trp) + 14 tRNA(Tyr) + 29 tRNA(Val) + YDR376W_peptide  (cytoplasm)

18268. r_YDR377W_peptide_translation
   410 H2O + 205 ATP + 205 GTP + 13 Ala-tRNA(Ala) + 5 Arg-tRNA(Arg) + 5 Asn-tRNA(Asn) + 2 Asp-tRNA(Asp) + Gln-tRNA(Gln) + 3 Glu-tRNA(Glu) + 7 Gly-tRNA(Gly) + 6 His-tRNA(His) + 7 Ile-tRNA(Ile) + 6 Leu-tRNA(Leu) + 10 Lys-tRNA(Lys) + 3 Met-tRNA(Met) + 6 Phe-tRNA(Phe) + 7 Pro-tRNA(Pro) + 7 Ser-tRNA(Ser) + 2 Thr-tRNA(Thr) + Trp-tRNA(Trp) + 6 Tyr-tRNA(Tyr) + 5 Val-tRNA(Val) -> 410 H+ + 410 phosphate + 205 ADP + 205 GDP + 13 tRNA(Ala) + 5 tRNA(Arg) + 5 tRNA(Asn) + 2 tRNA(Asp) + tRNA(Gln) + 3 tRNA(Glu) + 7 tRNA(Gly) + 6 tRNA(His) + 7 tRNA(Ile) + 6 tRNA(Leu) + 10 tRNA(Lys) + 3 tRNA(Met) + 6 tRNA(Phe) + 7 tRNA(Pro) + 7 tRNA(Ser) + 2 tRNA(Thr) + tRNA(Trp) + 6 tRNA(Tyr) + 5 tRNA(Val) + YDR377W_peptide  (cytoplasm)

18269. r_YDR380W_peptide_translation
   2546 H2O + 1273 ATP + 1273 GTP + 33 Ala-tRNA(Ala) + 21 Arg-tRNA(Arg) + 45 Asn-tRNA(Asn) + 35 Asp-tRNA(Asp) + 12 Cys-tRNA(Cys) + 24 Gln-tRNA(Gln) + 35 Glu-tRNA(Glu) + 42 Gly-tRNA(Gly) + 14 His-tRNA(His) + 47 Ile-tRNA(Ile) + 56 Leu-tRNA(Leu) + 42 Lys-tRNA(Lys) + 15 Met-tRNA(Met) + 30 Phe-tRNA(Phe) + 25 Pro-tRNA(Pro) + 49 Ser-tRNA(Ser) + 31 Thr-tRNA(Thr) + 6 Trp-tRNA(Trp) + 29 Tyr-tRNA(Tyr) + 45 Val-tRNA(Val) -> 2546 H+ + 2546 phosphate + 1273 ADP + 1273 GDP + 33 tRNA(Ala) + 21 tRNA(Arg) + 45 tRNA(Asn) + 35 tRNA(Asp) + 12 tRNA(Cys) + 24 tRNA(Gln) + 35 tRNA(Glu) + 42 tRNA(Gly) + 14 tRNA(His) + 47 tRNA(Ile) + 56 tRNA(Leu) + 42 tRNA(Lys) + 15 tRNA(Met) + 30 tRNA(Phe) + 25 tRNA(Pro) + 49 tRNA(Ser) + 31 tRNA(Thr) + 6 tRNA(Trp) + 29 tRNA(Tyr) + 45 tRNA(Val) + YDR380W_peptide  (cytoplasm)

18270. r_YDR384C_peptide_translation
   1106 H2O + 553 ATP + 553 GTP + 16 Ala-tRNA(Ala) + 7 Arg-tRNA(Arg) + 16 Asn-tRNA(Asn) + 13 Asp-tRNA(Asp) + 9 Cys-tRNA(Cys) + 6 Gln-tRNA(Gln) + 7 Glu-tRNA(Glu) + 28 Gly-tRNA(Gly) + 2 His-tRNA(His) + 13 Ile-tRNA(Ile) + 38 Leu-tRNA(Leu) + 5 Lys-tRNA(Lys) + 9 Met-tRNA(Met) + 22 Phe-tRNA(Phe) + 10 Pro-tRNA(Pro) + 25 Ser-tRNA(Ser) + 21 Thr-tRNA(Thr) + 5 Trp-tRNA(Trp) + 11 Tyr-tRNA(Tyr) + 13 Val-tRNA(Val) -> 1106 H+ + 1106 phosphate + 553 ADP + 553 GDP + 16 tRNA(Ala) + 7 tRNA(Arg) + 16 tRNA(Asn) + 13 tRNA(Asp) + 9 tRNA(Cys) + 6 tRNA(Gln) + 7 tRNA(Glu) + 28 tRNA(Gly) + 2 tRNA(His) + 13 tRNA(Ile) + 38 tRNA(Leu) + 5 tRNA(Lys) + 9 tRNA(Met) + 22 tRNA(Phe) + 10 tRNA(Pro) + 25 tRNA(Ser) + 21 tRNA(Thr) + 5 tRNA(Trp) + 11 tRNA(Tyr) + 13 tRNA(Val) + YDR384C_peptide  (cytoplasm)

18271. r_YDR387C_peptide_translation
   2226 H2O + 1113 ATP + 1113 GTP + 40 Ala-tRNA(Ala) + 27 Arg-tRNA(Arg) + 21 Asn-tRNA(Asn) + 20 Asp-tRNA(Asp) + 10 Cys-tRNA(Cys) + 11 Gln-tRNA(Gln) + 18 Glu-tRNA(Glu) + 32 Gly-tRNA(Gly) + 5 His-tRNA(His) + 53 Ile-tRNA(Ile) + 68 Leu-tRNA(Leu) + 15 Lys-tRNA(Lys) + 18 Met-tRNA(Met) + 35 Phe-tRNA(Phe) + 21 Pro-tRNA(Pro) + 59 Ser-tRNA(Ser) + 39 Thr-tRNA(Thr) + 6 Trp-tRNA(Trp) + 23 Tyr-tRNA(Tyr) + 35 Val-tRNA(Val) -> 2226 H+ + 2226 phosphate + 1113 ADP + 1113 GDP + 40 tRNA(Ala) + 27 tRNA(Arg) + 21 tRNA(Asn) + 20 tRNA(Asp) + 10 tRNA(Cys) + 11 tRNA(Gln) + 18 tRNA(Glu) + 32 tRNA(Gly) + 5 tRNA(His) + 53 tRNA(Ile) + 68 tRNA(Leu) + 15 tRNA(Lys) + 18 tRNA(Met) + 35 tRNA(Phe) + 21 tRNA(Pro) + 59 tRNA(Ser) + 39 tRNA(Thr) + 6 tRNA(Trp) + 23 tRNA(Tyr) + 35 tRNA(Val) + YDR387C_peptide  (cytoplasm)

18272. r_YDR399W_peptide_translation
   890 H2O + 445 ATP + 445 GTP + 16 Ala-tRNA(Ala) + 8 Arg-tRNA(Arg) + 10 Asn-tRNA(Asn) + 16 Asp-tRNA(Asp) + 2 Cys-tRNA(Cys) + 10 Gln-tRNA(Gln) + 18 Glu-tRNA(Glu) + 11 Gly-tRNA(Gly) + 5 His-tRNA(His) + 19 Ile-tRNA(Ile) + 16 Leu-tRNA(Leu) + 20 Lys-tRNA(Lys) + 5 Met-tRNA(Met) + 9 Phe-tRNA(Phe) + 10 Pro-tRNA(Pro) + 10 Ser-tRNA(Ser) + 11 Thr-tRNA(Thr) + 3 Trp-tRNA(Trp) + 8 Tyr-tRNA(Tyr) + 15 Val-tRNA(Val) -> 890 H+ + 890 phosphate + 445 ADP + 445 GDP + 16 tRNA(Ala) + 8 tRNA(Arg) + 10 tRNA(Asn) + 16 tRNA(Asp) + 2 tRNA(Cys) + 10 tRNA(Gln) + 18 tRNA(Glu) + 11 tRNA(Gly) + 5 tRNA(His) + 19 tRNA(Ile) + 16 tRNA(Leu) + 20 tRNA(Lys) + 5 tRNA(Met) + 9 tRNA(Phe) + 10 tRNA(Pro) + 10 tRNA(Ser) + 11 tRNA(Thr) + 3 tRNA(Trp) + 8 tRNA(Tyr) + 15 tRNA(Val) + YDR399W_peptide  (cytoplasm)

18273. r_YDR400W_peptide_translation
   1366 H2O + 683 ATP + 683 GTP + 26 Ala-tRNA(Ala) + 10 Arg-tRNA(Arg) + 21 Asn-tRNA(Asn) + 24 Asp-tRNA(Asp) + 7 Cys-tRNA(Cys) + 6 Gln-tRNA(Gln) + 18 Glu-tRNA(Glu) + 24 Gly-tRNA(Gly) + 8 His-tRNA(His) + 30 Ile-tRNA(Ile) + 29 Leu-tRNA(Leu) + 21 Lys-tRNA(Lys) + 9 Met-tRNA(Met) + 18 Phe-tRNA(Phe) + 22 Pro-tRNA(Pro) + 18 Ser-tRNA(Ser) + 17 Thr-tRNA(Thr) + 5 Trp-tRNA(Trp) + 14 Tyr-tRNA(Tyr) + 14 Val-tRNA(Val) -> 1366 H+ + 1366 phosphate + 683 ADP + 683 GDP + 26 tRNA(Ala) + 10 tRNA(Arg) + 21 tRNA(Asn) + 24 tRNA(Asp) + 7 tRNA(Cys) + 6 tRNA(Gln) + 18 tRNA(Glu) + 24 tRNA(Gly) + 8 tRNA(His) + 30 tRNA(Ile) + 29 tRNA(Leu) + 21 tRNA(Lys) + 9 tRNA(Met) + 18 tRNA(Phe) + 22 tRNA(Pro) + 18 tRNA(Ser) + 17 tRNA(Thr) + 5 tRNA(Trp) + 14 tRNA(Tyr) + 14 tRNA(Val) + YDR400W_peptide  (cytoplasm)

18274. r_YDR402C_peptide_translation
   1962 H2O + 981 ATP + 981 GTP + 33 Ala-tRNA(Ala) + 23 Arg-tRNA(Arg) + 30 Asn-tRNA(Asn) + 22 Asp-tRNA(Asp) + 7 Cys-tRNA(Cys) + 14 Gln-tRNA(Gln) + 29 Glu-tRNA(Glu) + 24 Gly-tRNA(Gly) + 9 His-tRNA(His) + 36 Ile-tRNA(Ile) + 58 Leu-tRNA(Leu) + 36 Lys-tRNA(Lys) + 10 Met-tRNA(Met) + 33 Phe-tRNA(Phe) + 27 Pro-tRNA(Pro) + 22 Ser-tRNA(Ser) + 26 Thr-tRNA(Thr) + 8 Trp-tRNA(Trp) + 17 Tyr-tRNA(Tyr) + 26 Val-tRNA(Val) -> 1962 H+ + 1962 phosphate + 981 ADP + 981 GDP + 33 tRNA(Ala) + 23 tRNA(Arg) + 30 tRNA(Asn) + 22 tRNA(Asp) + 7 tRNA(Cys) + 14 tRNA(Gln) + 29 tRNA(Glu) + 24 tRNA(Gly) + 9 tRNA(His) + 36 tRNA(Ile) + 58 tRNA(Leu) + 36 tRNA(Lys) + 10 tRNA(Met) + 33 tRNA(Phe) + 27 tRNA(Pro) + 22 tRNA(Ser) + 26 tRNA(Thr) + 8 tRNA(Trp) + 17 tRNA(Tyr) + 26 tRNA(Val) + YDR402C_peptide  (cytoplasm)

18275. r_YDR403W_peptide_translation
   2150 H2O + 1075 ATP + 1075 GTP + 21 Ala-tRNA(Ala) + 23 Arg-tRNA(Arg) + 24 Asn-tRNA(Asn) + 40 Asp-tRNA(Asp) + 12 Cys-tRNA(Cys) + 14 Gln-tRNA(Gln) + 35 Glu-tRNA(Glu) + 28 Gly-tRNA(Gly) + 18 His-tRNA(His) + 40 Ile-tRNA(Ile) + 42 Leu-tRNA(Leu) + 43 Lys-tRNA(Lys) + 9 Met-tRNA(Met) + 34 Phe-tRNA(Phe) + 20 Pro-tRNA(Pro) + 51 Ser-tRNA(Ser) + 24 Thr-tRNA(Thr) + 7 Trp-tRNA(Trp) + 19 Tyr-tRNA(Tyr) + 33 Val-tRNA(Val) -> 2150 H+ + 2150 phosphate + 1075 ADP + 1075 GDP + 21 tRNA(Ala) + 23 tRNA(Arg) + 24 tRNA(Asn) + 40 tRNA(Asp) + 12 tRNA(Cys) + 14 tRNA(Gln) + 35 tRNA(Glu) + 28 tRNA(Gly) + 18 tRNA(His) + 40 tRNA(Ile) + 42 tRNA(Leu) + 43 tRNA(Lys) + 9 tRNA(Met) + 34 tRNA(Phe) + 20 tRNA(Pro) + 51 tRNA(Ser) + 24 tRNA(Thr) + 7 tRNA(Trp) + 19 tRNA(Tyr) + 33 tRNA(Val) + YDR403W_peptide  (cytoplasm)

18276. r_YDR408C_peptide_translation
   862 H2O + 431 ATP + 431 GTP + 21 Ala-tRNA(Ala) + 6 Arg-tRNA(Arg) + 6 Asn-tRNA(Asn) + 10 Asp-tRNA(Asp) + 5 Cys-tRNA(Cys) + 12 Gln-tRNA(Gln) + 17 Glu-tRNA(Glu) + 13 Gly-tRNA(Gly) + 7 His-tRNA(His) + 17 Ile-tRNA(Ile) + 23 Leu-tRNA(Leu) + 17 Lys-tRNA(Lys) + 4 Met-tRNA(Met) + 3 Phe-tRNA(Phe) + 9 Pro-tRNA(Pro) + 12 Ser-tRNA(Ser) + 9 Thr-tRNA(Thr) + 2 Trp-tRNA(Trp) + 6 Tyr-tRNA(Tyr) + 16 Val-tRNA(Val) -> 862 H+ + 862 phosphate + 431 ADP + 431 GDP + 21 tRNA(Ala) + 6 tRNA(Arg) + 6 tRNA(Asn) + 10 tRNA(Asp) + 5 tRNA(Cys) + 12 tRNA(Gln) + 17 tRNA(Glu) + 13 tRNA(Gly) + 7 tRNA(His) + 17 tRNA(Ile) + 23 tRNA(Leu) + 17 tRNA(Lys) + 4 tRNA(Met) + 3 tRNA(Phe) + 9 tRNA(Pro) + 12 tRNA(Ser) + 9 tRNA(Thr) + 2 tRNA(Trp) + 6 tRNA(Tyr) + 16 tRNA(Val) + YDR408C_peptide  (cytoplasm)